Pathway: Glycolysis / Gluconeogenesis - Alteromonas sp. OM2203
KEGG pathway altz00010
Organism: Alteromonas sp. OM2203 (Prokaryotes > Bacteria > other Gammaproteobacteria > Alteromonas)
The steps and any description are KEGG's general ones. This genome's genes are matched to them by orthology.
Only part of this genome's gene assignments is listed here.
Class: Metabolism > Carbohydrate metabolism

[Glycolysis (Embden-Meyerhof pathway), glucose => pyruvate (module M00001, complete in this genome)]
Step 1: alpha-D-Glucose => alpha-D-Glucose 6-phosphate. ATP + alpha-D-Glucose <=> ADP + alpha-D-Glucose 6-phosphate (R01786, EC 2.7.1.2). Catalysed by glucokinase: ACM0P2_12085.
Step 2: alpha-D-Glucose 6-phosphate <=> D-Fructose 6-phosphate (R13199, EC 5.3.1.9). Catalysed by glucose-6-phosphate isomerase: pgi (ACM0P2_15125).
Step 3: D-Fructose 6-phosphate => D-Fructose 1,6-bisphosphate. ATP + D-Fructose 6-phosphate <=> ADP + D-Fructose 1,6-bisphosphate (R00756, EC 2.7.1.11). Catalysed by 6-phosphofructokinase 1: ACM0P2_10280.
Step 4: D-Fructose 1,6-bisphosphate <=> Glycerone phosphate + D-Glyceraldehyde 3-phosphate. Reaction R01068.
Step 5: Glycerone phosphate <=> D-Glyceraldehyde 3-phosphate. D-Glyceraldehyde 3-phosphate <=> Glycerone phosphate (R01015, EC 5.3.1.1). Catalysed by triosephosphate isomerase (TIM): tpiA (ACM0P2_09405).
Step 6: D-Glyceraldehyde 3-phosphate <=> 3-Phospho-D-glyceroyl phosphate. Reaction R01061 or R01063.
Step 7: 3-Phospho-D-glyceroyl phosphate <=> 3-Phospho-D-glycerate. Reaction R01512.
Step 8: 3-Phospho-D-glycerate <=> 2-Phospho-D-glycerate. 2-Phospho-D-glycerate <=> 3-Phospho-D-glycerate (R01518, EC 5.4.2.11). Catalysed by 2,3-bisphosphoglycerate-dependent phosphoglycerate mutase: gpmA (ACM0P2_01605).
Step 9: 2-Phospho-D-glycerate <=> Phosphoenolpyruvate. 2-Phospho-D-glycerate <=> Phosphoenolpyruvate + H2O (R00658, EC 4.2.1.11). Catalysed by enolase 1/2/3: eno (ACM0P2_04550).
Step 10: Phosphoenolpyruvate => Pyruvate. ATP + Pyruvate <=> ADP + Phosphoenolpyruvate (R00200, EC 2.7.1.40). Catalysed by pyruvate kinase: pyk (ACM0P2_12110).

[Pyruvate oxidation, pyruvate => acetyl-CoA (module M00307, complete in this genome)]
Step 1: Pyruvate + Thiamin diphosphate => 2-(alpha-Hydroxyethyl)thiamine diphosphate. Pyruvate + Thiamin diphosphate <=> 2-(alpha-Hydroxyethyl)thiamine diphosphate + CO2 (R00014, EC 1.2.4.1). Catalysed by pyruvate dehydrogenase E1 component: aceE (ACM0P2_14730).
Step 2: 2-(alpha-Hydroxyethyl)thiamine diphosphate + Enzyme N6-(lipoyl)lysine <=> [Dihydrolipoyllysine-residue acetyltransferase] S-acetyldihydrolipoyllysine + Thiamin diphosphate (R03270, EC 1.2.4.1). Catalysed by pyruvate dehydrogenase E1 component: aceE.
Step 3: [Dihydrolipoyllysine-residue acetyltransferase] S-acetyldihydrolipoyllysine <=> Acetyl-CoA + Enzyme N6-(dihydrolipoyl)lysine. Acetyl-CoA + Enzyme N6-(dihydrolipoyl)lysine <=> CoA + [Dihydrolipoyllysine-residue acetyltransferase] S-acetyldihydrolipoyllysine (R02569, EC 2.3.1.12). Catalysed by pyruvate dehydrogenase E2 component (dihydrolipoyllysine-residue acetyltransferase): aceF (ACM0P2_14725).
* Alternative to steps 1-3: Pyruvate => Acetyl-CoA. Pyruvate + CoA + NAD+ <=> Acetyl-CoA + CO2 + NADH + H+ (R00209, EC 1.2.1.104). Catalysed by pyruvate dehydrogenase E1 component: aceE; dihydrolipoyl dehydrogenase: lpdA (ACM0P2_14720); pyruvate dehydrogenase E2 component (dihydrolipoyllysine-residue acetyltransferase): aceF.
Step 4: Enzyme N6-(dihydrolipoyl)lysine <=> Enzyme N6-(lipoyl)lysine. Enzyme N6-(dihydrolipoyl)lysine + NAD+ <=> Enzyme N6-(lipoyl)lysine + NADH + H+ (R07618, EC 1.8.1.4). Catalysed by dihydrolipoyl dehydrogenase: lpdA.

[Further reactions]
* D-Fructose 1,6-bisphosphate => D-Fructose 6-phosphate. D-Fructose 1,6-bisphosphate + H2O <=> D-Fructose 6-phosphate + Orthophosphate (R00762, EC 3.1.3.11). Catalysed by fructose-1,6-bisphosphatase I: ACM0P2_01035.
* beta-D-Glucose => beta-D-Glucose 6-phosphate. ATP + beta-D-Glucose <=> ADP + beta-D-Glucose 6-phosphate (R01600, EC 2.7.1.2). Catalysed by glucokinase: ACM0P2_12085.
* alpha-D-Glucose 6-phosphate <=> beta-D-Glucose 6-phosphate (R02739, EC 5.3.1.9). Catalysed by glucose-6-phosphate isomerase: pgi.
* alpha-D-Glucose 6-phosphate <=> beta-D-Fructose 6-phosphate (R02740, EC 5.3.1.9). Catalysed by glucose-6-phosphate isomerase: pgi.
* Pyruvate <=> Phosphoenolpyruvate. ATP + Pyruvate + H2O <=> AMP + Phosphoenolpyruvate + Orthophosphate (R00199, EC 2.7.9.2). Catalysed by pyruvate, water dikinase: ppsA (ACM0P2_09150).
* Acetate => Acetyl-CoA. ATP + Acetate + CoA <=> AMP + Diphosphate + Acetyl-CoA (R00235, EC 6.2.1.1). Catalysed by acetyl-CoA synthetase: acs (ACM0P2_16970).
* Ethanol <=> Acetaldehyde. Ethanol + NADP+ <=> Acetaldehyde + NADPH + H+ (R00746, EC 1.1.1.2). Catalysed by alcohol/geraniol dehydrogenase (NADP+): ahr (ACM0P2_07600).
* D-Glucose 1-phosphate <=> alpha-D-Glucose 6-phosphate (R00959, EC 5.4.2.2). Catalysed by phosphoglucomutase: pgm (ACM0P2_07730).
* D-Glucose => alpha-D-Glucose 6-phosphate. Protein N(pi)-phospho-L-histidine + D-Glucose <=> Protein histidine + alpha-D-Glucose 6-phosphate (R02738, EC 2.7.1.199). Catalysed by sugar PTS system EIIA component: ACM0P2_07790.
* Salicin => Salicin 6-phosphate. Protein N(pi)-phospho-L-histidine + Salicin <=> Protein histidine + Salicin 6-phosphate (R04394, EC 2.7.1.-). Catalysed by sugar PTS system EIIA component: ACM0P2_07790.
* Arbutin => Arbutin 6-phosphate. Protein N(pi)-phospho-L-histidine + Arbutin <=> Protein histidine + Arbutin 6-phosphate (R05132, EC 2.7.1.-). Catalysed by sugar PTS system EIIA component: ACM0P2_07790.

[Modules complete in this genome]
* Glycolysis, core module involving three-carbon compounds (M00002)
* Gluconeogenesis, oxaloacetate => fructose-6P (M00003)
* Glycolysis (Embden-Meyerhof pathway), glucose => pyruvate (M00001)
* Pyruvate oxidation, pyruvate => acetyl-CoA (M00307)
